One subsystem of AGORA2 Campylobacter coli H8, a genome-scale metabolic model of Campylobacter coli H8, version 2.01: 12 reactions and 16 genes.

- D-Erythrose 4-phosphate + H2O + Phosphoenolpyruvate → 2-Dehydro-3-deoxy-D-arabino-heptonate 7-phosphate + phosphate in the cytosol. 3-deoxy-D-arabino-heptulosonate 7-phosphate synthetase (EC 4.1.2.15), encoded by unknown genes and CCO93_RS06530.
- 2-Dehydro-3-deoxy-D-arabino-heptonate 7-phosphate → 3-Dehydroquinate + phosphate in the cytosol. 3-dehydroquinate synthase (EC 4.2.3.4), encoded by WP_002779005.1 or CCO93_RS03350.
- 3-Dehydroquinate → 3-Dehydroshikimate + H2O in the cytosol. 3-dehydroquinate dehydratase, irreversible (EC 4.2.1.10), encoded by CCO93_RS02930 or WP_002784836.1.
- 3-Dehydroshikimate + H+ + NADPH ⇌ NADP+ + Shikimate in the cytosol. shikimate dehydrogenase (EC 1.1.1.25), encoded by CCO93_RS04955 or WP_002778379.1.
- ATP + Shikimate → ADP + H+ + Shikimate 5-phosphate in the cytosol. shikimate kinase (EC 2.7.1.71), encoded by CCO93_RS05045 or FOC43_RS05530 [WP_002778323.1].
- Phosphoenolpyruvate + Shikimate 5-phosphate ⇌ 5-O-(1-Carboxyvinyl)-3-phosphoshikimate + phosphate in the cytosol. 3-phosphoshikimate 1-carboxyvinyltransferase (EC 2.5.1.19), encoded by CCO93_RS01085.
- 5-O-(1-Carboxyvinyl)-3-phosphoshikimate → chorismate + phosphate in the cytosol. chorismate synthase (EC 4.2.3.5), encoded by aroC [WP_002778875.1] or CCO93_RS02820.
- chorismate → Prephenate in the cytosol. chorismate mutase (EC 5.4.99.5), encoded by pheA [WP_002778168.1].
- L-Arogenate + Oxaloacetate ⇌ L-aspartate + Prephenate in the cytosol. L-arogenate:2-oxoglutarate aminotransferase (EC 2.6.1.57), encoded by CCO93_RS05400.
- H+ + Prephenate → CO2 + H2O + keto-phenylpyruvate in the cytosol. prephenate dehydratase (EC 4.2.1.51), encoded by CCO93_RS05405.
- 2-Oxoglutarate + L-phenylalanine ⇌ L-glutamate + keto-phenylpyruvate in the cytosol. Phenylalanine Transaminase (EC 2.6.1.1, 2.6.1.42, 2.6.1.5, 2.6.1.57, 2.6.1.58, 2.6.1.9), encoded by CCO93_RS05400 and CCO93_RS05400.
- 4-Hydroxy-2-oxopentanoate → Acetaldehyde + Pyruvate in the cytosol. 4-hydroxy-2-oxopentanoate aldolase (EC 4.1.3.39), encoded by CCO93_RS09245 or CCO93_RS09245.

Subsystem: Phenylalanine metabolism